Pyrimidine catabolism in Staphylococcus aureus A5937
Subsystem of AGORA2 Staphylococcus aureus A5937, a genome-scale metabolic model of Staphylococcus aureus A5937, version 2.01. It holds 10 reactions and 4 genes.

- dCMP + H2O + H+ <=> dUMP + Ammonium in the cytosol. DCMP Deaminase (EC 3.5.4.12), encoded by SAFG_RS07890.
- dUMP + H2O => Deoxyuridine + phosphate in the cytosol. 5-Nucleotidase (dUMP) (EC 3.1.3.5, 3.1.3.89), encoded by SAFG_RS12085.
- H2O + UMP => phosphate + Uridine in the cytosol. 5-Nucleotidase (UMP) (EC 3.1.3.5), encoded by SAFG_RS12085.
- phosphate + Uridine <=> alpha-D-Ribose 1-phosphate + uracil in the cytosol. Pyrimidine-Nucleoside Phosphorylase (Uracil) (EC 2.4.2.2, 2.4.2.3), encoded by SAFG_RS07270.
- cytosine + alpha-D-Ribose 1-phosphate <=> Cytidine + phosphate in the cytosol. pyrimidine nucleoside phosphorylase cytosine (EC 2.4.2.2), encoded by SAFG_RS07270.
- Cytidine + H2O + H+ => Ammonium + Uridine in the cytosol. Cytidine Deaminase (EC 3.5.4.5), encoded by SAFG_RS07790.
- dCMP + H2O => Deoxycytidine + phosphate in the cytosol. 5-Nucleotidase (dCMP) (EC 3.1.3.5, 3.1.3.89), encoded by SAFG_RS12085.
- Deoxycytidine + H2O + H+ => Deoxyuridine + Ammonium in the cytosol. Deoxycytidine Deaminase (EC 3.5.4.5), encoded by SAFG_RS07790.
- CMP + H2O => Cytidine + phosphate in the cytosol. 5-Nucleotidase (CMP) (EC 3.1.3.5, 3.1.3.91), encoded by SAFG_RS12085.
- dTMP + H2O => phosphate + Thymidine in the cytosol. 5-Nucleotidase (dTMP) (EC 3.1.3.35, 3.1.3.5, 3.1.3.89), encoded by SAFG_RS12085.